Exchange and demand reactions in Anaerocolumna jejuensis
Subsystem of 259063.0 (lanl/friendlyNets), a genome-scale metabolic model of Anaerocolumna jejuensis. It holds 106 reactions.

Boundary reactions, extracellular space, both ways: Galactose; L-methionine R-oxide; Pb; Xylose; Glycine; H+; PPi; Salicin; Cd2+; LACT; Cbl; GLUM; D-Fructose; Glycerol-3-phosphate; Urea; Ca2+; Cu2+; L-Leucine; D-Mannitol; Cys-Gly; NH3; L-Arginine; Ornithine; Ni2+; hexanesulfonate; Maltose; K+; Glycerol; Phosphate; L-Methionine; Zn2+; Sucrose; ethanesulfonate; Dulcose; Taurine; D-Serine; Spermidine; L-Serine; D-Methionine; L-Aspartate; N-Acetyl-D-glucosamine; L-Alanine; Gly-Cys; Ursin; Putrescine; Riboflavin; L-Arabinose; Amylotriose; Sorbitol; D-Alanine; Molybdate; D-Mannose; Fe2+; Thyminose; Isethionate; butanesulfonate; Na+; Formate; Sulfate; Co2+; Mn2+; L-Methionine S-oxide; Hg2+; L-Cysteate; D-Glucose; MOPS; TRHL; L-Glutamate; D-Ribose; Sulfoacetate; Mg; H2S2O3; Maltohexaose; L-Isoleucine; BIOT; Vitamin B12; methanesulfonate; Uracil; L-Valine; Thiamin; CELB; Calomide; Ala-Ala; psicoselysine; fructoselysine; H2O; fe3; O2; CO2.

Boundary reactions, cytosol, leaves the system: Biomass; glycogen(n-1); S-Adenosyl-4-methylthio-2-oxobutanoate.

Boundary reactions, extracellular space, enters the system: NADP; Deoxyadenosine; Folate; dATP; GSH; CoA; Ala-His; GTP; 8-Amino-7-oxononanoate; Heme; Cl-; S-Adenosyl-L-methionine; 1,2-Diacyl-sn-glycerol dioctadecanoyl.

Boundary reactions, extracellular space, leaves the system: 7-8-Diaminononanoate.